One subsystem of ModelinRefCondition_allSinks (SystemsBioinformatics/cbmpy), a genome-scale metabolic model of an organism or community that the file does not name: 3 reactions.
The model file names no subsystems; reactions are grouped by the subsystem or pathway that their identifiers have in BiGG, VMH, KEGG or MetaCyc, so a group may be only a fragment of its pathway.

1. phosphoenolpyruvate carboxylase, EC 4.1.1.31
   CO2 + H2O + Phosphoenolpyruvate → H+ + Phosphate + Oxaloacetate  (cytosol)

2. inorganic diphosphatase, EC 3.6.1.1
   H2O + Diphosphate → H+ + 2 Phosphate  (cytosol)

3. malic enzyme (NAD), EC 1.1.1.38, 1.1.1.39
   NADP+ + L-Malate → CO2 + NADPH + Pyruvate  (cytosol)

Subsystem: Anaplerotic Reactions